# Microbial metabolism in diverse environments - Sulfitobacter mediterraneus (part 1 of 2)
KEGG pathway smed01120
Organism: Sulfitobacter mediterraneus (Prokaryotes > Bacteria > Alphaproteobacteria > Sulfitobacter)
Projected from a reference pathway through KEGG orthologs, so not all of it need apply to this organism.
Class: Pathway map

Ethylmalonyl pathway (module M00373, complete in this genome)
1) Acetyl-CoA <=> Acetoacetyl-CoA. 2 Acetyl-CoA <=> CoA + Acetoacetyl-CoA (R00238, EC 2.3.1.16, 2.3.1.9). Catalysed by acetyl-CoA C-acetyltransferase: JNX03_09310, JNX03_09785, JNX03_11625, JNX03_13965, JNX03_14870, JNX03_16425.
2) Acetoacetyl-CoA <=> (R)-3-Hydroxybutanoyl-CoA. (R)-3-Hydroxybutanoyl-CoA + NADP+ <=> Acetoacetyl-CoA + NADPH + H+ (R01977, EC 1.1.1.36). Catalysed by acetoacetyl-CoA reductase: phbB (JNX03_09790).
3) (R)-3-Hydroxybutanoyl-CoA <=> Crotonoyl-CoA. (R)-3-Hydroxybutanoyl-CoA <=> Crotonoyl-CoA + H2O (R03027, EC 4.2.1.55). Catalysed by 3-hydroxybutyryl-CoA dehydratase: JNX03_09645.
4) Crotonoyl-CoA <=> (2S)-Ethylmalonyl-CoA. (2S)-Ethylmalonyl-CoA + NADP+ <=> Crotonoyl-CoA + CO2 + NADPH + H+ (R09291, EC 1.3.1.85). Catalysed by crotonyl-CoA carboxylase/reductase: ccrA (JNX03_18140).
5) (2S)-Ethylmalonyl-CoA <=> (2R)-Ethylmalonyl-CoA (R09979, EC 5.1.99.1). Catalysed by methylmalonyl-CoA/ethylmalonyl-CoA epimerase: mce (JNX03_15350).
6) (2R)-Ethylmalonyl-CoA <=> (2S)-Methylsuccinyl-CoA (R09292, EC 5.4.99.63). Catalysed by ethylmalonyl-CoA mutase: JNX03_18130.
7) (2S)-Methylsuccinyl-CoA <=> 2-Methylfumaryl-CoA. (2S)-Methylsuccinyl-CoA + Electron-transferring flavoprotein <=> 2-Methylfumaryl-CoA + Reduced electron-transferring flavoprotein (R09293, EC 1.3.8.12). Catalysed by (2S)-methylsuccinyl-CoA dehydrogenase: JNX03_10970.
8) 2-Methylfumaryl-CoA <=> L-erythro-3-Methylmalyl-CoA. L-erythro-3-Methylmalyl-CoA <=> 2-Methylfumaryl-CoA + H2O (R05076, EC 4.2.1.148). Catalysed by 2-methylfumaryl-CoA hydratase: JNX03_18035.
9) L-erythro-3-Methylmalyl-CoA <=> Propanoyl-CoA + Glyoxylate. Propanoyl-CoA + Glyoxylate <=> L-erythro-3-Methylmalyl-CoA (R00934, EC 4.1.3.24). Catalysed by malyl-CoA/(S)-citramalyl-CoA lyase: JNX03_11790.
10) Glyoxylate <=> L-Malyl-CoA. L-Malyl-CoA <=> Acetyl-CoA + Glyoxylate (R00473, EC 4.1.3.24). Catalysed by malyl-CoA/(S)-citramalyl-CoA lyase: JNX03_11790.
11) L-Malyl-CoA <=> (S)-Malate. L-Malyl-CoA + H2O <=> (S)-Malate + CoA (R10612, EC 3.1.2.30). Catalysed by (3S)-malyl-CoA thioesterase: JNX03_18050.
12) From the product of step 9: Propanoyl-CoA <=> (S)-Methylmalonyl-CoA. ATP + Propanoyl-CoA + HCO3- <=> ADP + Orthophosphate + (S)-Methylmalonyl-CoA (R01859, EC 6.4.1.3). Catalysed by propionyl-CoA carboxylase alpha subunit: JNX03_07770; propionyl-CoA carboxylase beta subunit: JNX03_07805.
13) (S)-Methylmalonyl-CoA <=> (R)-Methylmalonyl-CoA. (R)-Methylmalonyl-CoA <=> (S)-Methylmalonyl-CoA (R02765, EC 5.1.99.1). Catalysed by methylmalonyl-CoA/ethylmalonyl-CoA epimerase: mce.
14) (R)-Methylmalonyl-CoA <=> Succinyl-CoA (R00833, EC 5.4.99.2). Catalysed by methylmalonyl-CoA mutase: scpA (JNX03_07750).

Pentose phosphate pathway (Pentose phosphate cycle) (module M00004, complete in this genome)
1) beta-D-Glucose 6-phosphate <=> D-Glucono-1,5-lactone 6-phosphate. beta-D-Glucose 6-phosphate + NADP+ <=> D-Glucono-1,5-lactone 6-phosphate + NADPH + H+ (R02736, EC 1.1.1.363, 1.1.1.49). Catalysed by glucose-6-phosphate 1-dehydrogenase: zwf (JNX03_01730), zwf (JNX03_04265). Alternatively: beta-D-Glucose 6-phosphate + NAD+ <=> D-Glucono-1,5-lactone 6-phosphate + NADH + H+ (R10907, EC 1.1.1.363). Catalysed by glucose-6-phosphate 1-dehydrogenase: zwf.
2) D-Glucono-1,5-lactone 6-phosphate <=> 6-Phospho-D-gluconate. D-Glucono-1,5-lactone 6-phosphate + H2O <=> 6-Phospho-D-gluconate (R02035, EC 3.1.1.31). Catalysed by 6-phosphogluconolactonase: pgl (JNX03_04270).
3) 6-Phospho-D-gluconate <=> D-Ribulose 5-phosphate. 6-Phospho-D-gluconate + NADP+ <=> D-Ribulose 5-phosphate + CO2 + NADPH + H+ (R01528, EC 1.1.1.44). Catalysed by 6-phosphogluconate dehydrogenase: gndA (JNX03_08870). Alternatively: 6-Phospho-D-gluconate + NAD+ <=> D-Ribulose 5-phosphate + CO2 + NADH + H+ (R10221, EC 1.1.1.343). Catalysed by 6-phosphogluconate dehydrogenase: gndA.
4) D-Ribulose 5-phosphate <=> D-Xylulose 5-phosphate (R01529, EC 5.1.3.1). Catalysed by ribulose-phosphate 3-epimerase: JNX03_16455.
5) From the product of step 3: D-Ribulose 5-phosphate <=> D-Ribose 5-phosphate. D-Ribose 5-phosphate <=> D-Ribulose 5-phosphate (R01056, EC 5.3.1.6). Catalysed by ribose 5-phosphate isomerase A: rpiA (JNX03_06985); ribose 5-phosphate isomerase B: rpiB (JNX03_01895).
6) D-Ribose 5-phosphate + D-Xylulose 5-phosphate <=> Sedoheptulose 7-phosphate + D-Glyceraldehyde 3-phosphate. Sedoheptulose 7-phosphate + D-Glyceraldehyde 3-phosphate <=> D-Ribose 5-phosphate + D-Xylulose 5-phosphate (R01641, EC 2.2.1.1). Catalysed by transketolase: tkt (JNX03_03120), JNX03_16880, JNX03_16885.
7) Sedoheptulose 7-phosphate + D-Glyceraldehyde 3-phosphate <=> D-Erythrose 4-phosphate + D-Fructose 6-phosphate (R08575, EC 2.2.1.2). Catalysed by transaldolase: fsa (JNX03_00130).
8) D-Erythrose 4-phosphate + D-Xylulose 5-phosphate <=> D-Fructose 6-phosphate + D-Glyceraldehyde 3-phosphate. D-Fructose 6-phosphate + D-Glyceraldehyde 3-phosphate <=> D-Erythrose 4-phosphate + D-Xylulose 5-phosphate (R01067, EC 2.2.1.1). Catalysed by transketolase: tkt, JNX03_16880, JNX03_16885.
9) D-Fructose 6-phosphate <=> alpha-D-Glucose 6-phosphate. alpha-D-Glucose 6-phosphate <=> D-Fructose 6-phosphate (R13199, EC 5.3.1.9). Catalysed by glucose-6-phosphate isomerase: pgi (JNX03_04275).
10) alpha-D-Glucose 6-phosphate <=> beta-D-Glucose 6-phosphate (R02739, EC 5.3.1.9). Catalysed by glucose-6-phosphate isomerase: pgi.

Entner-Doudoroff pathway, glucose-6P => glyceraldehyde-3P + pyruvate (module M00008, complete in this genome)
1) beta-D-Glucose 6-phosphate <=> D-Glucono-1,5-lactone 6-phosphate. Reaction R02736 (zwf), as in step 1 of module M00004.
2) D-Glucono-1,5-lactone 6-phosphate <=> 6-Phospho-D-gluconate. Reaction R02035 (pgl), as in step 2 of module M00004.
3) 6-Phospho-D-gluconate <=> 2-Dehydro-3-deoxy-6-phospho-D-gluconate. 6-Phospho-D-gluconate <=> 2-Dehydro-3-deoxy-6-phospho-D-gluconate + H2O (R02036, EC 4.2.1.12). Catalysed by phosphogluconate dehydratase: JNX03_01735.
4) 2-Dehydro-3-deoxy-6-phospho-D-gluconate <=> D-Glyceraldehyde 3-phosphate + Pyruvate (R05605, EC 4.1.2.14). Catalysed by 2-dehydro-3-deoxyphosphogluconate aldolase / (4S)-4-hydroxy-2-oxoglutarate aldolase: eda (JNX03_01740).

Dimethylsulfoniopropionate (DMSP) degradation, demethylation pathway, DMSP => methanethiol (module M00990, complete in this genome)
1) S,S-Dimethyl-beta-propiothetin <=> 3-(Methylthio)propanoate. S,S-Dimethyl-beta-propiothetin + Tetrahydrofolate <=> 3-(Methylthio)propanoate + 5-Methyltetrahydrofolate (R10333, EC 2.1.1.269). Catalysed by dimethylsulfoniopropionate demethylase: JNX03_05055.
2) 3-(Methylthio)propanoate <=> 3-(Methylthio)propanoyl-CoA. ATP + 3-(Methylthio)propanoate + CoA <=> AMP + Diphosphate + 3-(Methylthio)propanoyl-CoA (R10820, EC 6.2.1.44). Catalysed by 3-(methylthio)propionyl---CoA ligase: JNX03_04290, JNX03_09345.
3) 3-(Methylthio)propanoyl-CoA <=> 3-(Methylthio)acryloyl-CoA. 3-(Methylthio)propanoyl-CoA + Acceptor <=> 3-(Methylthio)acryloyl-CoA + Reduced acceptor (R11130, EC 1.3.99.41). Catalysed by 3-(methylsulfanyl)propanoyl-CoA dehydrogenase: JNX03_09290, JNX03_09915, JNX03_19595.
4) 3-(Methylthio)acryloyl-CoA <=> Methanethiol + Acetaldehyde. 3-(Methylthio)acryloyl-CoA + 2 H2O <=> Acetaldehyde + Methanethiol + CoA + CO2 (R10936, EC 4.2.1.155). Catalysed by (methylthio)acryloyl-CoA hydratase: dmdD (JNX03_19590).

CAM (Crassulacean acid metabolism), light (module M00169, complete in this genome)
1) (S)-Malate <=> Pyruvate + CO2. (S)-Malate + NADP+ <=> Pyruvate + CO2 + NADPH + H+ (R00216, EC 1.1.1.40). Catalysed by malate dehydrogenase (oxaloacetate-decarboxylating)(NADP+): JNX03_09385, JNX03_13405.
2) Pyruvate <=> Phosphoenolpyruvate. ATP + Pyruvate + Orthophosphate <=> AMP + Phosphoenolpyruvate + Diphosphate (R00206, EC 2.7.9.1). Catalysed by pyruvate, orthophosphate dikinase: JNX03_06825.

3-Hydroxypropionate bi-cycle (module M00376, partly present)
1) Acetyl-CoA <=> Malonyl-CoA. ATP + Acetyl-CoA + HCO3- <=> ADP + Orthophosphate + Malonyl-CoA (R00742, EC 6.4.1.2). Catalysed by acetyl-CoA carboxylase, biotin carboxylase subunit: accC (JNX03_02690); acetyl-CoA carboxylase carboxyl transferase subunit alpha: JNX03_11805; acetyl-CoA carboxylase biotin carboxyl carrier protein: accB (JNX03_02695).
2) Malonyl-CoA <=> 3-Oxopropanoate. Reaction R00740. No gene is listed for this step.
3) 3-Oxopropanoate <=> 3-Hydroxypropanoate. Reaction R09289. No gene is listed for this step.
4) 3-Hydroxypropanoate <=> 3-Hydroxypropionyl-CoA. Reaction R09286. No gene is listed for this step.
5) 3-Hydroxypropionyl-CoA <=> Propenoyl-CoA. 3-Hydroxypropionyl-CoA <=> Propenoyl-CoA + H2O (R03045, EC 4.2.1.17). Catalysed by 3-hydroxyacyl-CoA dehydrogenase / enoyl-CoA hydratase / 3-hydroxybutyryl-CoA epimerase: JNX03_09315.
6) Propenoyl-CoA <=> Propanoyl-CoA. Propanoyl-CoA + NADP+ <=> Propenoyl-CoA + NADPH + H+ (R00919, EC 1.3.1.-). Catalysed by acrylyl-CoA reductase (NADPH): JNX03_05050.
7) Propanoyl-CoA <=> (S)-Methylmalonyl-CoA. Reaction R01859 (JNX03_07770, JNX03_07805), as in step 12 of module M00373.
8) (S)-Methylmalonyl-CoA <=> (R)-Methylmalonyl-CoA. Reaction R02765 (mce), as in step 13 of module M00373.
9) (R)-Methylmalonyl-CoA <=> Succinyl-CoA. Reaction R00833 (scpA), as in step 14 of module M00373.
10) Succinyl-CoA <=> Succinate. Reaction R00406. No gene is listed for this step.
11) Succinate <=> Fumarate. Quinone + Succinate <=> Hydroquinone + Fumarate (R02164, EC 1.3.5.1). Catalysed by succinate dehydrogenase flavoprotein subunit: JNX03_18090; succinate dehydrogenase iron-sulfur subunit: JNX03_18100; succinate dehydrogenase cytochrome b subunit: sdhC (JNX03_18080); succinate dehydrogenase membrane anchor subunit: sdhD (JNX03_18085).
12) Fumarate <=> (S)-Malate. (S)-Malate <=> Fumarate + H2O (R01082, EC 4.2.1.2). Catalysed by fumarate hydratase, class II: fumC (JNX03_05100).
13) (S)-Malate <=> L-Malyl-CoA. Reaction R00406. No gene is listed for this step.
14) L-Malyl-CoA <=> Acetyl-CoA + Glyoxylate. Reaction R00473 (JNX03_11790), as in step 10 of module M00373.
15) From the product of step 6: Propanoyl-CoA <=> L-erythro-3-Methylmalyl-CoA. Reaction R00934 (JNX03_11790), as in step 9 of module M00373.
16) L-erythro-3-Methylmalyl-CoA <=> 2-Methylfumaryl-CoA. Reaction R05076 (JNX03_18035), as in step 8 of module M00373.
17) 2-Methylfumaryl-CoA <=> 3-Methylfumaryl-CoA. Reaction R09283. No gene is listed for this step.
18) 3-Methylfumaryl-CoA <=> (3S)-Citramalyl-CoA. 3-Methylfumaryl-CoA + H2O <=> (3S)-Citramalyl-CoA (R09282, EC 4.2.1.153). Catalysed by 3-methylfumaryl-CoA hydratase: JNX03_11990.
19) (3S)-Citramalyl-CoA <=> Acetyl-CoA + Pyruvate (R00237, EC 4.1.3.25). Catalysed by malyl-CoA/(S)-citramalyl-CoA lyase: JNX03_11790.

Reductive pentose phosphate cycle (Calvin cycle) (module M00165, partly present)
1) CO2 + D-Ribulose 1,5-bisphosphate <=> 3-Phospho-D-glycerate. Reaction R00024. No gene is listed for this step.
2) 3-Phospho-D-glycerate <=> 3-Phospho-D-glyceroyl phosphate. ATP + 3-Phospho-D-glycerate <=> ADP + 3-Phospho-D-glyceroyl phosphate (R01512, EC 2.7.2.3). Catalysed by phosphoglycerate kinase: JNX03_02970.
3) 3-Phospho-D-glyceroyl phosphate <=> D-Glyceraldehyde 3-phosphate. D-Glyceraldehyde 3-phosphate + Orthophosphate + NAD+ <=> 3-Phospho-D-glyceroyl phosphate + NADH + H+ (R01061, EC 1.2.1.12). Catalysed by glyceraldehyde 3-phosphate dehydrogenase (phosphorylating): gap (JNX03_03100), gap (JNX03_03110), gap (JNX03_17905).
4) D-Glyceraldehyde 3-phosphate <=> Glycerone phosphate (R01015, EC 5.3.1.1). Catalysed by triosephosphate isomerase (TIM): JNX03_03285.
5) D-Glyceraldehyde 3-phosphate + Glycerone phosphate <=> D-Fructose 1,6-bisphosphate. D-Fructose 1,6-bisphosphate <=> Glycerone phosphate + D-Glyceraldehyde 3-phosphate (R01068, EC 4.1.2.13). Catalysed by fructose-bisphosphate aldolase, class I: JNX03_05115.
6) D-Fructose 1,6-bisphosphate <=> D-Fructose 6-phosphate. D-Fructose 1,6-bisphosphate + H2O <=> D-Fructose 6-phosphate + Orthophosphate (R00762, EC 3.1.3.11). Catalysed by fructose-1,6-bisphosphatase II / sedoheptulose-1,7-bisphosphatase: glpX (JNX03_07130).
7) D-Fructose 6-phosphate + D-Glyceraldehyde 3-phosphate <=> D-Erythrose 4-phosphate + D-Xylulose 5-phosphate. Reaction R01067 (tkt, JNX03_16880, JNX03_16885), as in step 8 of module M00004.
8) D-Erythrose 4-phosphate + Glycerone phosphate <=> Sedoheptulose 1,7-bisphosphate. Sedoheptulose 1,7-bisphosphate <=> Glycerone phosphate + D-Erythrose 4-phosphate (R01829, EC 4.1.2.13). Catalysed by fructose-bisphosphate aldolase, class I: JNX03_05115.
9) From the product of step 7: D-Erythrose 4-phosphate + D-Fructose 6-phosphate <=> Sedoheptulose 7-phosphate + D-Glyceraldehyde 3-phosphate. Reaction R08575 (fsa), as in step 7 of module M00004.
10) From the product of step 8: Sedoheptulose 1,7-bisphosphate <=> Sedoheptulose 7-phosphate. Sedoheptulose 1,7-bisphosphate + H2O <=> Sedoheptulose 7-phosphate + Orthophosphate (R01845, EC 3.1.3.11, 3.1.3.37). Catalysed by fructose-1,6-bisphosphatase II / sedoheptulose-1,7-bisphosphatase: glpX.
11) Sedoheptulose 7-phosphate + D-Glyceraldehyde 3-phosphate <=> D-Ribose 5-phosphate + D-Xylulose 5-phosphate. Reaction R01641 (tkt, JNX03_16880, JNX03_16885), as in step 6 of module M00004.
12) D-Ribose 5-phosphate <=> D-Ribulose 5-phosphate. Reaction R01056 (rpiA, rpiB), as in step 5 of module M00004.
13) From the product of step 11: D-Xylulose 5-phosphate <=> D-Ribulose 5-phosphate. Reaction R01529 (JNX03_16455), as in step 4 of module M00004.
14) D-Ribulose 5-phosphate <=> D-Ribulose 1,5-bisphosphate. Reaction R01523. No gene is listed for this step.

Methylaspartate cycle (module M00740, partly present)
1) Oxaloacetate + Acetyl-CoA <=> Citrate. Citrate + CoA <=> Acetyl-CoA + H2O + Oxaloacetate (R00351, EC 2.3.3.1). Catalysed by citrate synthase: gltA (JNX03_05815).
2) Citrate <=> cis-Aconitate. Citrate <=> cis-Aconitate + H2O (R01325, EC 4.2.1.3). Catalysed by aconitate hydratase A / 2-methylisocitrate dehydratase: acnA (JNX03_01990).
3) cis-Aconitate <=> Isocitrate. Isocitrate <=> cis-Aconitate + H2O (R01900, EC 4.2.1.3). Catalysed by aconitate hydratase A / 2-methylisocitrate dehydratase: acnA.
4) Isocitrate <=> Oxalosuccinate. Isocitrate + NADP+ <=> Oxalosuccinate + NADPH + H+ (R01899, EC 1.1.1.42). Catalysed by isocitrate dehydrogenase: JNX03_04415, JNX03_08875.
5) Oxalosuccinate <=> 2-Oxoglutarate. Oxalosuccinate <=> 2-Oxoglutarate + CO2 (R00268, EC 1.1.1.42). Catalysed by isocitrate dehydrogenase: JNX03_04415, JNX03_08875.
6) 2-Oxoglutarate <=> L-Glutamate. L-Glutamate + NADP+ + H2O <=> 2-Oxoglutarate + Ammonia + NADPH + H+ (R00248, EC 1.4.1.13, 1.4.1.3). Catalysed by glutamate dehydrogenase (NAD(P)+): JNX03_01230; glutamate synthase (NADPH) large chain: gltB (JNX03_12935); glutamate synthase (NADPH) small chain: JNX03_12945.
7) L-Glutamate <=> L-threo-3-Methylaspartate. Reaction R00262. No gene is listed for this step.
8) L-threo-3-Methylaspartate <=> Mesaconate. Reaction R03696. No gene is listed for this step.
9) Mesaconate <=> 2-Methylfumaryl-CoA. Reaction R10904. No gene is listed for this step.
10) 2-Methylfumaryl-CoA <=> L-erythro-3-Methylmalyl-CoA. Reaction R05076 (JNX03_18035), as in step 8 of module M00373.
11) L-erythro-3-Methylmalyl-CoA <=> Glyoxylate. Reaction R00934 (JNX03_11790), as in step 9 of module M00373.
12) Glyoxylate + Acetyl-CoA <=> L-Malyl-CoA. Reaction R00473 (JNX03_11790), as in step 10 of module M00373.
13) L-Malyl-CoA <=> (S)-Malate. Reaction R10612 (JNX03_18050), as in step 11 of module M00373.
14) (S)-Malate <=> Oxaloacetate. (S)-Malate + NAD+ <=> Oxaloacetate + NADH + H+ (R00342, EC 1.1.1.37). Catalysed by malate dehydrogenase: mdh (JNX03_18070).

Reductive citrate cycle (Arnon-Buchanan cycle) (module M00173, partly present)
1) Acetyl-CoA <=> Pyruvate. Reaction R01196 or R10866. No gene is listed for this step.
2) Pyruvate <=> Phosphoenolpyruvate. Reaction R00206 (JNX03_06825), as in step 2 of module M00169.
3) Phosphoenolpyruvate <=> Oxaloacetate. Reaction R00345. No gene is listed for this step.
* Alternative to steps 2-3: Pyruvate <=> Oxaloacetate. ATP + Pyruvate + HCO3- <=> ADP + Orthophosphate + Oxaloacetate (R00344, EC 6.4.1.1). Catalysed by pyruvate carboxylase: JNX03_06700.
4) Oxaloacetate <=> (S)-Malate. Reaction R00342 (mdh), as in step 14 of module M00740.
5) (S)-Malate <=> Fumarate. Reaction R01082 (fumC), as in step 12 of module M00376.
6) Fumarate <=> Succinate. Reaction R02164 (JNX03_18090, JNX03_18100, sdhC, sdhD), as in step 11 of module M00376.
7) Succinate <=> Succinyl-CoA. ATP + Succinate + CoA <=> ADP + Orthophosphate + Succinyl-CoA (R00405, EC 6.2.1.5). Catalysed by succinyl-CoA synthetase alpha subunit: sucD (JNX03_18015); succinyl-CoA synthetase beta subunit: sucC (JNX03_18030).
8) Succinyl-CoA <=> 2-Oxoglutarate. Reaction R01197. No gene is listed for this step.
9) 2-Oxoglutarate <=> Isocitrate. Isocitrate + NADP+ <=> 2-Oxoglutarate + CO2 + NADPH + H+ (R00267, EC 1.1.1.42). Catalysed by isocitrate dehydrogenase: JNX03_04415, JNX03_08875.
10) Isocitrate <=> cis-Aconitate. Reaction R01900 (acnA), as in step 3 of module M00740.
11) cis-Aconitate <=> Citrate. Reaction R01325 (acnA), as in step 2 of module M00740.
12) Citrate <=> (3S)-Citryl-CoA. Reaction R01322. No gene is listed for this step.
13) (3S)-Citryl-CoA <=> Oxaloacetate + Acetyl-CoA. Reaction R00354. No gene is listed for this step.

Phenylacetate degradation, phenylaxetate => acetyl-CoA/succinyl-CoA (module M00878, partly present)
1) Phenylacetic acid <=> Phenylacetyl-CoA. ATP + Phenylacetic acid + CoA <=> AMP + Diphosphate + Phenylacetyl-CoA (R02539, EC 6.2.1.30). Catalysed by phenylacetate-CoA ligase: paaF (JNX03_14560).
2) Phenylacetyl-CoA <=> 2-(1,2-Epoxy-1,2-dihydrophenyl)acetyl-CoA. Phenylacetyl-CoA + Oxygen + NADPH + H+ <=> 2-(1,2-Epoxy-1,2-dihydrophenyl)acetyl-CoA + H2O + NADP+ (R09838, EC 1.14.13.149). Catalysed by ring-1,2-phenylacetyl-CoA epoxidase subunit PaaA: paaA (JNX03_13065); ring-1,2-phenylacetyl-CoA epoxidase subunit PaaB: paaB (JNX03_13070); ring-1,2-phenylacetyl-CoA epoxidase subunit PaaC: paaC (JNX03_13075); ring-1,2-phenylacetyl-CoA epoxidase subunit PaaD: paaJ (JNX03_13080); ring-1,2-phenylacetyl-CoA epoxidase subunit PaaE: JNX03_13085.
3) 2-(1,2-Epoxy-1,2-dihydrophenyl)acetyl-CoA <=> 2-Oxepin-2(3H)-ylideneacetyl-CoA (R09837, EC 5.3.3.18). Catalysed by 2-(1,2-epoxy-1,2-dihydrophenyl)acetyl-CoA isomerase: JNX03_05830.
4) 2-Oxepin-2(3H)-ylideneacetyl-CoA <=> 3-Oxo-5,6-dehydrosuberyl-CoA semialdehyde. 2-Oxepin-2(3H)-ylideneacetyl-CoA + H2O <=> 3-Oxo-5,6-dehydrosuberyl-CoA semialdehyde (R09836, EC 3.3.2.12). Catalysed by oxepin-CoA hydrolase / 3-oxo-5,6-dehydrosuberyl-CoA semialdehyde dehydrogenase: paaZ (JNX03_13090).
5) 3-Oxo-5,6-dehydrosuberyl-CoA semialdehyde <=> 3-Oxo-5,6-dehydrosuberyl-CoA. 3-Oxo-5,6-dehydrosuberyl-CoA semialdehyde + NADP+ + H2O <=> 3-Oxo-5,6-dehydrosuberyl-CoA + NADPH + H+ (R09820, EC 1.2.1.91). Catalysed by oxepin-CoA hydrolase / 3-oxo-5,6-dehydrosuberyl-CoA semialdehyde dehydrogenase: paaZ.
6) 3-Oxo-5,6-dehydrosuberyl-CoA <=> 5-Carboxy-2-pentenoyl-CoA. 3-Oxo-5,6-dehydrosuberyl-CoA + CoA <=> 5-Carboxy-2-pentenoyl-CoA + Acetyl-CoA (R09839, EC 2.3.1.223). Catalysed by 2-(1,2-epoxy-1,2-dihydrophenyl)acetyl-CoA isomerase: JNX03_05830.
7) 5-Carboxy-2-pentenoyl-CoA <=> (3S)-3-Hydroxyadipyl-CoA. 5-Carboxy-2-pentenoyl-CoA + H2O <=> (3S)-3-Hydroxyadipyl-CoA (R06942, EC 4.2.1.17). Catalysed by 3-hydroxyacyl-CoA dehydrogenase / enoyl-CoA hydratase / 3-hydroxybutyryl-CoA epimerase: JNX03_09315.
8) (3S)-3-Hydroxyadipyl-CoA <=> 3-Oxoadipyl-CoA. (3S)-3-Hydroxyadipyl-CoA + NAD+ <=> 3-Oxoadipyl-CoA + NADH + H+ (R06941, EC 1.1.1.157, 1.1.1.35). Catalysed by 3-hydroxybutyryl-CoA dehydrogenase: JNX03_10905; 3-hydroxyacyl-CoA dehydrogenase / enoyl-CoA hydratase / 3-hydroxybutyryl-CoA epimerase: JNX03_09315.
9) 3-Oxoadipyl-CoA <=> Succinyl-CoA. Succinyl-CoA + Acetyl-CoA <=> CoA + 3-Oxoadipyl-CoA (R00829, EC 2.3.1.16, 2.3.1.174). Catalysed by acetyl-CoA acyltransferase: JNX03_16425; 3-oxoadipyl-CoA thiolase: pcaF (JNX03_13060).

Formaldehyde assimilation, serine pathway (module M00346, partly present)
1) Glycine <=> L-Serine. 5,10-Methylenetetrahydrofolate + Glycine + H2O <=> Tetrahydrofolate + L-Serine (R00945, EC 2.1.2.1). Catalysed by glycine hydroxymethyltransferase: JNX03_04775, JNX03_09405.
2) L-Serine <=> Hydroxypyruvate. L-Serine + Glyoxylate <=> Hydroxypyruvate + Glycine (R00588, EC 2.6.1.45). Catalysed by alanine-glyoxylate transaminase / serine-glyoxylate transaminase / serine-pyruvate transaminase: JNX03_00875.
3) Hydroxypyruvate <=> D-Glycerate. D-Glycerate + NAD+ <=> Hydroxypyruvate + NADH + H+ (R01388, EC 1.1.1.26, 1.1.1.81). Catalysed by glyoxylate reductase: JNX03_17675; glyoxylate/hydroxypyruvate reductase: JNX03_15475.
4) D-Glycerate <=> 2-Phospho-D-glycerate. D-Glycerate + ATP <=> 2-Phospho-D-glycerate + ADP (R08572, EC 2.7.1.165). Catalysed by glycerate 2-kinase: JNX03_08570, JNX03_16490.
5) 2-Phospho-D-glycerate <=> Phosphoenolpyruvate. 2-Phospho-D-glycerate <=> Phosphoenolpyruvate + H2O (R00658, EC 4.2.1.11). Catalysed by enolase 1/2/3: eno (JNX03_05470), eno (JNX03_16995).
6) Phosphoenolpyruvate <=> Oxaloacetate. Reaction R00345. No gene is listed for this step.
7) Oxaloacetate <=> (S)-Malate. Reaction R00342 (mdh), as in step 14 of module M00740.
8) (S)-Malate <=> L-Malyl-CoA. Reaction R01256. No gene is listed for this step.
9) L-Malyl-CoA <=> Glyoxylate. Reaction R00473 (JNX03_11790), as in step 10 of module M00373.
10) Glyoxylate <=> Glycine. Reaction R00588 (JNX03_00875), as in step 2 of module M00346.

Lysine degradation, bacteria, L-lysine => glutarate => succinate/acetyl-CoA (module M00957, partly present)
1) L-Lysine <=> 5-Aminopentanamide. Reaction R00449. No gene is listed for this step.
2) 5-Aminopentanamide <=> 5-Aminopentanoate. Reaction R02273. No gene is listed for this step.
3) 5-Aminopentanoate <=> 5-Oxopentanoate. 5-Aminopentanoate + 2-Oxoglutarate <=> 5-Oxopentanoate + L-Glutamate (R02274, EC 2.6.1.48). Catalysed by 4-aminobutyrate aminotransferase / (S)-3-amino-2-methylpropionate transaminase / 5-aminovalerate transaminase: gabT (JNX03_04850).
4) 5-Oxopentanoate <=> Glutarate. 5-Oxopentanoate + NAD+ + H2O <=> Glutarate + NADH + H+ (R02401, EC 1.2.1.20). Catalysed by succinate-semialdehyde dehydrogenase / glutarate-semialdehyde dehydrogenase: JNX03_12250.
5) Glutarate + 2-Oxoglutarate <=> (S)-2-Hydroxyglutarate + Succinate. Reaction R12216. No gene is listed for this step.
6) (S)-2-Hydroxyglutarate <=> 2-Oxoglutarate. Reaction R12217. No gene is listed for this step.
7) From the product of step 4: Glutarate <=> Glutaryl-CoA. Glutarate + Succinyl-CoA <=> Glutaryl-CoA + Succinate (R13035, EC 2.8.3.-). Catalysed by glutaryl-CoA transferase: JNX03_14680.
8) Glutaryl-CoA <=> Crotonoyl-CoA. Glutaryl-CoA + Electron-transferring flavoprotein <=> Crotonoyl-CoA + Reduced electron-transferring flavoprotein + CO2 (R02488, EC 1.3.8.6). Catalysed by glutaryl-CoA dehydrogenase: JNX03_09200.
9) Crotonoyl-CoA <=> (S)-3-Hydroxybutanoyl-CoA. (S)-3-Hydroxybutanoyl-CoA <=> Crotonoyl-CoA + H2O (R03026, EC 4.2.1.17). Catalysed by 3-hydroxyacyl-CoA dehydrogenase / enoyl-CoA hydratase / 3-hydroxybutyryl-CoA epimerase: JNX03_09315.
10) (S)-3-Hydroxybutanoyl-CoA <=> Acetoacetyl-CoA. (S)-3-Hydroxybutanoyl-CoA + NAD+ <=> Acetoacetyl-CoA + NADH + H+ (R01975, EC 1.1.1.35). Catalysed by 3-hydroxyacyl-CoA dehydrogenase / enoyl-CoA hydratase / 3-hydroxybutyryl-CoA epimerase: JNX03_09315; 3-hydroxyacyl-CoA dehydrogenase: JNX03_16420, JNX03_19640.
11) Acetoacetyl-CoA <=> Acetyl-CoA. Reaction R00238 (JNX03_09310, JNX03_09785, JNX03_11625, JNX03_13965, JNX03_14870, JNX03_16425), as in step 1 of module M00373.

Ectoine biosynthesis, aspartate => ectoine (module M00033, partly present)
1) L-Aspartate <=> 4-Phospho-L-aspartate. ATP + L-Aspartate <=> ADP + 4-Phospho-L-aspartate (R00480, EC 2.7.2.4). Catalysed by aspartate kinase: JNX03_00505.
2) 4-Phospho-L-aspartate <=> L-Aspartate 4-semialdehyde. L-Aspartate 4-semialdehyde + Orthophosphate + NADP+ <=> 4-Phospho-L-aspartate + NADPH + H+ (R02291, EC 1.2.1.11). Catalysed by aspartate-semialdehyde dehydrogenase: JNX03_14610.
3) L-Aspartate 4-semialdehyde <=> L-2,4-Diaminobutanoate. L-Glutamate + L-Aspartate 4-semialdehyde <=> 2-Oxoglutarate + L-2,4-Diaminobutanoate (R06977, EC 2.6.1.76). Catalysed by L-2,4-diaminobutyrate transaminase: JNX03_02415.
4) L-2,4-Diaminobutanoate <=> N(gamma)-Acetyldiaminobutyrate. Reaction R06978. No gene is listed for this step.
5) N(gamma)-Acetyldiaminobutyrate <=> Ectoine. N(gamma)-Acetyldiaminobutyrate <=> H2O + Ectoine (R06979, EC 4.2.1.108). Catalysed by L-ectoine synthase: JNX03_17725.

Ectoine degradation, ectoine => aspartate (module M00919, partly present)
1) Ectoine <=> N(alpha)-Acetyl-L-2,4-diaminobutyrate. Ectoine + H2O <=> N(alpha)-Acetyl-L-2,4-diaminobutyrate (R09800, EC 3.5.4.44). Catalysed by ectoine hydrolase: doeA (JNX03_02425).
2) N(alpha)-Acetyl-L-2,4-diaminobutyrate <=> L-2,4-Diaminobutanoate. N(alpha)-Acetyl-L-2,4-diaminobutyrate + H2O <=> L-2,4-Diaminobutanoate + Acetate (R09801, EC 3.5.1.125). Catalysed by N2-acetyl-L-2,4-diaminobutanoate deacetylase: doeB (JNX03_02430).
3) L-2,4-Diaminobutanoate <=> L-Aspartate 4-semialdehyde. Reaction R06977 (JNX03_02415), as in step 3 of module M00033.
4) L-Aspartate 4-semialdehyde <=> L-Aspartate. Reaction R09805. No gene is listed for this step.

Dissimilatory nitrate reduction, nitrate => ammonia (module M00530, partly present)
1) Nitrate <=> Nitrite. Nitrite + Acceptor + H2O <=> Nitrate + Reduced acceptor (R00798, EC 1.7.99.-). Catalysed by nitrate reductase / nitrite oxidoreductase, alpha subunit: JNX03_10195; nitrate reductase / nitrite oxidoreductase, beta subunit: narH (JNX03_10190); nitrate reductase gamma subunit: narI (JNX03_10180). Alternatively: Nitrate + Hydroquinone <=> Nitrite + Quinone + H2O (R09497, EC 1.7.5.1). Catalysed by nitrate reductase / nitrite oxidoreductase, alpha subunit: JNX03_10195; nitrate reductase / nitrite oxidoreductase, beta subunit: narH; nitrate reductase gamma subunit: narI.
2) Nitrite <=> Ammonia. Reaction R00787 or R05712. No gene is listed for this step.

Further reactions
* Catechol <=> 2-Hydroxymuconate semialdehyde. Catechol + Oxygen <=> 2-Hydroxymuconate semialdehyde (R00816, EC 1.13.11.2). Catalysed by catechol 2,3-dioxygenase: JNX03_15370.
* 2-Hydroxymuconate <=> gamma-Oxalocrotonate (R03966, EC 5.3.2.6). Catalysed by 4-oxalocrotonate tautomerase: JNX03_10395, JNX03_16070, JNX03_17740.
* 4-Methylcatechol <=> 2-Hydroxy-5-methyl-cis,cis-muconic semialdehyde. 4-Methylcatechol + Oxygen <=> 2-Hydroxy-5-methyl-cis,cis-muconic semialdehyde (R05295, EC 1.13.11.2). Catalysed by catechol 2,3-dioxygenase: JNX03_15370.
* 2-Hydroxy-5-methyl-cis,cis-muconate <=> 2-Oxo-5-methyl-cis-muconate (R05389, EC 5.3.2.6). Catalysed by 4-oxalocrotonate tautomerase: JNX03_10395, JNX03_16070, JNX03_17740.
* L-Lysine <=> D-Lysine (R00460, EC 5.1.1.10). Catalysed by amino-acid racemase: alr (JNX03_17170).
* trans-Cinnamate <=> cis-3-(3-Carboxyethenyl)-3,5-cyclohexadiene-1,2-diol. trans-Cinnamate + Oxygen + NADH + H+ <=> cis-3-(3-Carboxyethenyl)-3,5-cyclohexadiene-1,2-diol + NAD+ (R06783, EC 1.14.12.19). Catalysed by 3-phenylpropionate/trans-cinnamate dioxygenase ferredoxin reductase component: JNX03_12100, JNX03_12965; 3-phenylpropionate/trans-cinnamate dioxygenase ferredoxin component: JNX03_17345.
* trans-3-Hydroxycinnamate <=> trans-2,3-Dihydroxycinnamate. trans-3-Hydroxycinnamate + Oxygen + NADH + H+ <=> trans-2,3-Dihydroxycinnamate + H2O + NAD+ (R06787, EC 1.14.13.127). Catalysed by 3-(3-hydroxy-phenyl)propionate hydroxylase: JNX03_11365.
* Acetyl phosphate <=> Acetyl-CoA. Acetyl-CoA + Orthophosphate <=> CoA + Acetyl phosphate (R00230, EC 2.3.1.8). Catalysed by phosphate acetyltransferase: pta (JNX03_11935).
* Acetate <=> Acetyl-CoA. ATP + Acetate + CoA <=> AMP + Diphosphate + Acetyl-CoA (R00235, EC 6.2.1.1). Catalysed by acetyl-CoA synthetase: acs (JNX03_01770), JNX03_06270, acs (JNX03_17135).
* Formate + Tetrahydrofolate <=> 10-Formyltetrahydrofolate. Tetrahydrofolate + Formate + ATP <=> ADP + Orthophosphate + 10-Formyltetrahydrofolate (R00943, EC 6.3.4.3). Catalysed by formate--tetrahydrofolate ligase: JNX03_00235.
* 10-Formyltetrahydrofolate <=> 5,10-Methenyltetrahydrofolate. 5,10-Methenyltetrahydrofolate + H2O <=> 10-Formyltetrahydrofolate + H+ (R01655, EC 3.5.4.9). Catalysed by methylenetetrahydrofolate dehydrogenase (NADP+) / methenyltetrahydrofolate cyclohydrolase: JNX03_00240, folD (JNX03_00245).
* 5,10-Methenyltetrahydrofolate <=> 5,10-Methylenetetrahydrofolate. 5,10-Methylenetetrahydrofolate + NADP+ <=> 5,10-Methenyltetrahydrofolate + NADPH (R01220, EC 1.5.1.5). Catalysed by methylenetetrahydrofolate dehydrogenase (NADP+) / methenyltetrahydrofolate cyclohydrolase: JNX03_00240, folD.
* 5,10-Methylenetetrahydrofolate <=> 5-Methyltetrahydrofolate. 5-Methyltetrahydrofolate + NAD+ <=> 5,10-Methylenetetrahydrofolate + NADH + H+ (R07168, EC 1.5.1.54). Catalysed by methylenetetrahydrofolate reductase (NADH): metF (JNX03_00920), JNX03_04920.
* Nicotinate <=> 6-Hydroxynicotinate. Nicotinate + H2O + 2 Ferricytochrome <=> 6-Hydroxynicotinate + 2 Ferrocytochrome + 2 H+ (R09473, EC 1.17.2.1). Catalysed by nicotinate dehydrogenase subunit A: JNX03_08670.
* Maleic acid <=> Fumarate (R01087, EC 5.2.1.1). Catalysed by maleate isomerase: JNX03_15815.
* (2R)-3-Sulfolactate <=> 3-Sulfopyruvate. (2R)-3-Sulfolactate + NAD+ <=> 3-Sulfopyruvate + NADH + H+ (R07136, EC 1.1.1.37). Catalysed by malate dehydrogenase: mdh.
* 3-Sulfopyruvate <=> Sulfoacetaldehyde. 3-Sulfopyruvate <=> Sulfoacetaldehyde + CO2 (R05774, EC 4.1.1.79). Catalysed by sulfopyruvate decarboxylase subunit alpha: comD (JNX03_12635); sulfopyruvate decarboxylase subunit beta: comE (JNX03_12630).
* D-Galactonate <=> 2-Dehydro-3-deoxy-D-galactonate. D-Galactonate <=> 2-Dehydro-3-deoxy-D-galactonate + H2O (R03033, EC 4.2.1.6). Catalysed by galactonate dehydratase: dgoD (JNX03_01680), JNX03_09190.
* 2-Hydroxy-5-carboxymethylmuconate semialdehyde <=> 5-Carboxymethyl-2-hydroxymuconate. 2-Hydroxy-5-carboxymethylmuconate semialdehyde + NAD+ + H2O <=> 5-Carboxymethyl-2-hydroxymuconate + NADH + H+ (R04418, EC 1.2.1.60). Catalysed by 5-carboxymethyl-2-hydroxymuconic-semialdehyde dehydrogenase: hpaE (JNX03_18450).
* 5-Carboxymethyl-2-hydroxymuconate <=> 5-Carboxy-2-oxohept-3-enedioate (R04379, EC 5.3.3.10). Catalysed by 5-carboxymethyl-2-hydroxymuconate isomerase: JNX03_11755, JNX03_18445.
* 2-Hydroxycyclohexane-1-carbonyl-CoA <=> 2-Oxocyclohexane-1-carbonyl-CoA. 2-Hydroxycyclohexane-1-carbonyl-CoA + NAD+ <=> 2-Oxocyclohexane-1-carbonyl-CoA + NADH + H+ (R05582, EC 1.1.1.-). Catalysed by 2-hydroxycyclohexanecarboxyl-CoA dehydrogenase: JNX03_20235.
* Trimethylamine <=> 2-(Methylthio)ethanesulfonate. Trimethylamine + Coenzyme M <=> 2-(Methylthio)ethanesulfonate + Dimethylamine (R09124, EC 2.1.1.250). Catalysed by trimethylamine---corrinoid protein Co-methyltransferase: JNX03_02565, JNX03_03980, JNX03_05675, JNX03_07275, JNX03_12585.
* D-Altronate <=> 2-Dehydro-3-deoxy-D-gluconate. D-Altronate <=> 2-Dehydro-3-deoxy-D-gluconate + H2O (R01540, EC 4.2.1.7). Catalysed by altronate dehydratase small subunit: JNX03_08220; altronate dehydratase large subunit: JNX03_08215.
* S,S-Dimethyl-beta-propiothetin <=> Dimethyl sulfide + Acrylic acid (R02574, EC 4.4.1.3). Catalysed by dimethylpropiothetin dethiomethylase: JNX03_02050.
* 3-Oxopropanoate <=> Acetyl-CoA. 3-Oxopropanoate + CoA + NAD+ <=> Acetyl-CoA + CO2 + NADH + H+ (R00705, EC 1.2.1.18, 1.2.1.27). Catalysed by malonate-semialdehyde dehydrogenase (acetylating) / methylmalonate-semialdehyde dehydrogenase: JNX03_03080.
* 3-Oxopropanoate <=> Acetyl-CoA. 3-Oxopropanoate + CoA + NADP+ <=> Acetyl-CoA + CO2 + NADPH + H+ (R00706, EC 1.2.1.18). Catalysed by malonate-semialdehyde dehydrogenase (acetylating) / methylmalonate-semialdehyde dehydrogenase: JNX03_03080.
* Oxaloacetate <=> Phosphoenolpyruvate. ATP + Oxaloacetate <=> ADP + Phosphoenolpyruvate + CO2 (R00341, EC 4.1.1.49). Catalysed by phosphoenolpyruvate carboxykinase (ATP): JNX03_10945.
* Sulfate <=> Adenylyl sulfate. ATP + Sulfate <=> Diphosphate + Adenylyl sulfate (R00529, EC 2.7.7.4). Catalysed by sulfate adenylyltransferase: JNX03_09535.
* 3'-Phosphoadenylyl sulfate <=> Sulfite. Thioredoxin + 3'-Phosphoadenylyl sulfate <=> Thioredoxin disulfide + Sulfite + Adenosine 3',5'-bisphosphate (R02021, EC 1.8.4.8). Catalysed by phosphoadenosine phosphosulfate reductase: JNX03_03220.
* Sulfite <=> Hydrogen sulfide. Hydrogen sulfide + 3 NADP+ + 3 H2O <=> Sulfite + 3 NADPH + 3 H+ (R00858, EC 1.8.1.2). Catalysed by sulfite reductase (NADPH) hemoprotein beta-component: JNX03_03225.
* 2-Oxo-2,3-dihydrofuran-5-acetate <=> 3-Oxoadipate. 2-Oxo-2,3-dihydrofuran-5-acetate + H2O <=> 3-Oxoadipate (R02991, EC 3.1.1.24). Catalysed by 3-oxoadipate enol-lactonase: pcaD (JNX03_09165).
* Thiosulfate <=> Sulfate. Thiosulfate + 5 H2O + 8 Ferricytochrome c <=> 2 Sulfate + 8 Ferrocytochrome c + 10 H+ (R10151). Catalysed by L-cysteine S-thiosulfotransferase: soxA (JNX03_16545); L-cysteine S-thiosulfotransferase: soxX (JNX03_16530); S-sulfosulfanyl-L-cysteine sulfohydrolase: soxB (JNX03_16550); sulfane dehydrogenase subunit SoxC: soxC (JNX03_16555); sulfur-oxidizing protein SoxY: soxY (JNX03_16535); sulfur-oxidizing protein SoxZ: soxZ (JNX03_16540); S-disulfanyl-L-cysteine oxidoreductase SoxD: JNX03_16560.
* Hydrogen sulfide <=> Sulfur. Hydrogen sulfide + 2 Ferricytochrome c <=> Sulfur + 2 Ferrocytochrome c + 2 H+ (R09499, EC 1.8.2.3). Catalysed by sulfide dehydrogenase [flavocytochrome c] flavoprotein chain: JNX03_16570.
* (Z)-But-2-ene-1,2,3-tricarboxylate <=> (2S,3R)-3-Hydroxybutane-1,2,3-tricarboxylate. (2S,3R)-3-Hydroxybutane-1,2,3-tricarboxylate <=> (Z)-But-2-ene-1,2,3-tricarboxylate + H2O (R04425, EC 4.2.1.99). Catalysed by aconitate hydratase A / 2-methylisocitrate dehydratase: acnA.
* Nitrous oxide <=> Nitrogen. Nitrogen + 2 Ferricytochrome c + H2O <=> Nitrous oxide + 2 Ferrocytochrome c + 2 H+ (R02804, EC 1.7.2.4). Catalysed by nitrous-oxide reductase: nosZ (JNX03_01070).
